One subsystem of Gut microbiome atlas model msp_1584, a genome-scale metabolic model of Pseudoflavonifractor capillosus (metagenomic species pangenome msp_1584): 19 reactions.
The model file names no subsystems; reactions are grouped by the subsystem or pathway that their identifiers have in BiGG, VMH, KEGG or MetaCyc, so a group may be only a fragment of its pathway.

1. NAD+ phosphohydrolase, EC 3.6.1.22, 3.6.1.9
   H2O + NAD -> AMP + Nicotinamide ribonucleotide  (cytosol)

2. ATP:nicotinamide-nucleotide adenylyltransferase, EC 2.7.7.1, 2.7.7.18
   ATP + Nicotinamide ribonucleotide <-> NAD + PPi  (cytosol)

3. Nicotinamide-D-ribonucleotide amidohydrolase, EC 3.5.1.42
   H2O + Nicotinamide ribonucleotide -> NH3 + Nicotinate ribonucleotide  (cytosol)

4. Nicotinate D-ribonucleotide:pyrophosphate phosphoribosyltransferase, EC 2.4.2.11
   PPi + Nicotinate ribonucleotide <-> H+ + PRPP + Niacin  (cytosol)

5. Nicotinate-nucleotide:pyrophosphate phosphoribosyltransferase, EC 2.4.2.19
   CO2 + PPi + Nicotinate ribonucleotide <-> 2 H+ + PRPP + Quinolinate  (cytosol)

6. Nicotinate D-ribonucleoside:orthophosphate ribosyltransferase, EC 2.4.2.1
   Phosphate + Nicotinate D-ribonucleoside <-> Niacin + Ribose 1-phosphate  (cytosol)

7. N-Ribosylnicotinamide:orthophosphate ribosyltransferase, EC 2.4.2.1
   Phosphate + N-Ribosylnicotinamide <-> Nicotinamide + Ribose 1-phosphate  (cytosol)

8. Nicotinamide amidohydrolase, EC 3.5.1.19
   H2O + Nicotinamide -> NH3 + Niacin  (cytosol)

9. ATP:nicotinamide-nucleotide adenylyltransferase, EC 2.7.7.1, 2.7.7.18
   ATP + Nicotinate ribonucleotide <-> PPi + Deamido-NAD  (cytosol)

10. Deamino-NAD+:ammonia ligase (AMP-forming), EC 6.3.1.5
   ATP + NH3 + Deamido-NAD -> NAD + PPi + AMP  (cytosol)

11. Deamido-NAD+:L-glutamine amido-ligase (AMP-forming), EC 6.3.5.1
   H2O + ATP + L-Glutamine + Deamido-NAD -> NAD + PPi + AMP + L-Glutamate  (cytosol)

12. Deamino-NAD+ nucleotidohydrolase, EC 3.6.1.9, 3.6.1.22
   H2O + Deamido-NAD -> AMP + Nicotinate ribonucleotide  (cytosol)

13. Nicotinate D-ribonucleotide phosphohydrolase, EC 3.1.3.5
   H2O + Nicotinate ribonucleotide -> Phosphate + H+ + Nicotinate D-ribonucleoside  (cytosol)

14. Nicotinamide ribonucleotide phosphohydrolase, EC 3.1.3.5
   H2O + Nicotinamide ribonucleotide -> Phosphate + H+ + N-Ribosylnicotinamide  (cytosol)

15. ATP:NAD+ 2'-phosphotransferase, EC 2.7.1.23
   ATP + NAD -> NADP + ADP  (cytosol)

16. L-aspartate oxidase, EC 1.4.3.16
   O2 + L-Aspartate -> H2O2 + H+ + Iminoaspartate  (cytosol)

17. nicotinate:NADP+ 6-oxidoreductase (hydroxylating), EC 1.17.1.5
   NADPH + H+ + 6-Hydroxynicotinate -> H2O + NADP + Niacin  (cytosol)

18. 1,4,5,6-Tetrahydro-6-oxonicotinate:ferredoxin oxidoreductase, EC 1.3.7.1
   2 H+ + 6-Hydroxynicotinate + Reducedferredoxin <-> 1,4,5,6-Tetrahydro-6-oxonicotinate + Oxidizedferredoxin  (cytosol)

19. (S)-2-hydroxymethylglutarate:NAD+ oxidoreductase, EC 1.1.1.291
   NADH + H+ + 2-Formylglutarate <-> NAD + (S)-2-(Hydroxymethyl)glutarate  (cytosol)

Subsystem: Nicotinate and nicotinamide metabolism